Metabolic pathways - Niveibacterium terrae (part 1 of 4)
KEGG pathway ntb01100
Organism: Niveibacterium terrae (Prokaryotes > Bacteria > Betaproteobacteria > Niveibacterium)
Derived from the reference map by orthology, which does not show that the pathway is active here.
Only part of this genome's gene assignments is listed here.
Class: Pathway map

Fatty acid biosynthesis, elongation (module M00083, complete in this genome):
Step 1: Acetyl-[acyl-carrier protein] + Malonyl-[acyl-carrier protein] <=> Acetoacetyl-[acp]. Acetyl-[acyl-carrier protein] + Malonyl-[acyl-carrier protein] <=> Acetoacetyl-[acp] + CO2 + Acyl-carrier protein (R04355, EC 2.3.1.179). Catalysed by 3-oxoacyl-[acyl-carrier-protein] synthase II: fabF (ACHFB9_14410).
Step 2: Acetoacetyl-[acp] <=> (3R)-3-Hydroxybutanoyl-[acyl-carrier protein]. Reaction R04533.
Step 3: (3R)-3-Hydroxybutanoyl-[acyl-carrier protein] <=> But-2-enoyl-[acyl-carrier protein]. Reaction R04428.
Step 4: But-2-enoyl-[acyl-carrier protein] <=> Butyryl-[acp]. Butyryl-[acp] + NAD+ <=> But-2-enoyl-[acyl-carrier protein] + NADH + H+ (R04429, EC 1.3.1.9). Catalysed by enoyl-[acyl-carrier protein] reductase I: fabI (ACHFB9_07240). Alternatively: Butyryl-[acp] + NADP+ <=> But-2-enoyl-[acyl-carrier protein] + NADPH + H+ (R04430, EC 1.3.1.10). Catalysed by enoyl-[acyl-carrier protein] reductase I: fabI.
Step 5: Butyryl-[acp] + Malonyl-[acyl-carrier protein] <=> 3-Oxohexanoyl-[acp]. Butyryl-[acp] + Malonyl-[acyl-carrier protein] <=> 3-Oxohexanoyl-[acp] + CO2 + Acyl-carrier protein (R04952, EC 2.3.1.179). Catalysed by 3-oxoacyl-[acyl-carrier-protein] synthase II: fabF.
Step 6: 3-Oxohexanoyl-[acp] <=> (3R)-3-Hydroxyhexanoyl-[acyl-carrier protein]. Reaction R04953.
Step 7: (3R)-3-Hydroxyhexanoyl-[acyl-carrier protein] <=> trans-Hex-2-enoyl-[acp]. Reaction R04954.
Step 8: trans-Hex-2-enoyl-[acp] <=> Hexanoyl-[acp]. Hexanoyl-[acp] + NAD+ <=> trans-Hex-2-enoyl-[acp] + NADH + H+ (R04955, EC 1.3.1.9). Catalysed by enoyl-[acyl-carrier protein] reductase I: fabI. Alternatively: Hexanoyl-[acp] + NADP+ <=> trans-Hex-2-enoyl-[acp] + NADPH + H+ (R04956, EC 1.3.1.10). Catalysed by enoyl-[acyl-carrier protein] reductase I: fabI.
Step 9: Hexanoyl-[acp] + Malonyl-[acyl-carrier protein] <=> 3-Oxooctanoyl-[acp]. Hexanoyl-[acp] + Malonyl-[acyl-carrier protein] <=> 3-Oxooctanoyl-[acp] + CO2 + Acyl-carrier protein (R04957, EC 2.3.1.179). Catalysed by 3-oxoacyl-[acyl-carrier-protein] synthase II: fabF.
Step 10: 3-Oxooctanoyl-[acp] <=> (3R)-3-Hydroxyoctanoyl-[acyl-carrier protein]. Reaction R04536.
Step 11: (3R)-3-Hydroxyoctanoyl-[acyl-carrier protein] <=> trans-Oct-2-enoyl-[acp]. Reaction R04537.
Step 12: trans-Oct-2-enoyl-[acp] <=> Octanoyl-[acp]. Octanoyl-[acp] + NAD+ <=> trans-Oct-2-enoyl-[acp] + NADH + H+ (R04958, EC 1.3.1.9). Catalysed by enoyl-[acyl-carrier protein] reductase I: fabI. Alternatively: Octanoyl-[acp] + NADP+ <=> trans-Oct-2-enoyl-[acp] + NADPH + H+ (R04959, EC 1.3.1.10). Catalysed by enoyl-[acyl-carrier protein] reductase I: fabI.
Step 13: Octanoyl-[acp] + Malonyl-[acyl-carrier protein] <=> 3-Oxodecanoyl-[acp]. Octanoyl-[acp] + Malonyl-[acyl-carrier protein] <=> 3-Oxodecanoyl-[acp] + CO2 + Acyl-carrier protein (R04960, EC 2.3.1.179). Catalysed by 3-oxoacyl-[acyl-carrier-protein] synthase II: fabF.
Step 14: 3-Oxodecanoyl-[acp] <=> (3R)-3-Hydroxydecanoyl-[acyl-carrier protein]. Reaction R04534.
Step 15: (3R)-3-Hydroxydecanoyl-[acyl-carrier protein] <=> trans-Dec-2-enoyl-[acp]. Reaction R04535.
Step 16: trans-Dec-2-enoyl-[acp] <=> Decanoyl-[acp]. Decanoyl-[acp] + NAD+ <=> trans-Dec-2-enoyl-[acp] + NADH + H+ (R04961, EC 1.3.1.9). Catalysed by enoyl-[acyl-carrier protein] reductase I: fabI. Alternatively: Decanoyl-[acp] + NADP+ <=> trans-Dec-2-enoyl-[acp] + NADPH + H+ (R04962, EC 1.3.1.10). Catalysed by enoyl-[acyl-carrier protein] reductase I: fabI.
Step 17: Decanoyl-[acp] + Malonyl-[acyl-carrier protein] <=> 3-Oxododecanoyl-[acp]. Decanoyl-[acp] + Malonyl-[acyl-carrier protein] <=> 3-Oxododecanoyl-[acp] + CO2 + Acyl-carrier protein (R04963, EC 2.3.1.179). Catalysed by 3-oxoacyl-[acyl-carrier-protein] synthase II: fabF.
Step 18: 3-Oxododecanoyl-[acp] <=> (3R)-3-Hydroxydodecanoyl-[acyl-carrier protein]. Reaction R04964.
Step 19: (3R)-3-Hydroxydodecanoyl-[acyl-carrier protein] <=> trans-Dodec-2-enoyl-[acp]. Reaction R04965.
Step 20: trans-Dodec-2-enoyl-[acp] <=> Dodecanoyl-[acyl-carrier protein]. Dodecanoyl-[acyl-carrier protein] + NAD+ <=> trans-Dodec-2-enoyl-[acp] + NADH + H+ (R04724, EC 1.3.1.9). Catalysed by enoyl-[acyl-carrier protein] reductase I: fabI. Alternatively: Dodecanoyl-[acyl-carrier protein] + NADP+ <=> trans-Dodec-2-enoyl-[acp] + NADPH + H+ (R04725, EC 1.3.1.10). Catalysed by enoyl-[acyl-carrier protein] reductase I: fabI.
Step 21: Dodecanoyl-[acyl-carrier protein] + Malonyl-[acyl-carrier protein] <=> 3-Oxotetradecanoyl-[acp]. Dodecanoyl-[acyl-carrier protein] + Malonyl-[acyl-carrier protein] <=> 3-Oxotetradecanoyl-[acp] + CO2 + Acyl-carrier protein (R04726, EC 2.3.1.179). Catalysed by 3-oxoacyl-[acyl-carrier-protein] synthase II: fabF.
Step 22: 3-Oxotetradecanoyl-[acp] <=> (3R)-3-Hydroxytetradecanoyl-[acyl-carrier protein]. Reaction R04566.
Step 23: (3R)-3-Hydroxytetradecanoyl-[acyl-carrier protein] <=> trans-Tetradec-2-enoyl-[acp]. Reaction R04568.
Step 24: trans-Tetradec-2-enoyl-[acp] <=> Tetradecanoyl-[acp]. Tetradecanoyl-[acp] + NAD+ <=> trans-Tetradec-2-enoyl-[acp] + NADH + H+ (R04966, EC 1.3.1.9). Catalysed by enoyl-[acyl-carrier protein] reductase I: fabI. Alternatively: Tetradecanoyl-[acp] + NADP+ <=> trans-Tetradec-2-enoyl-[acp] + NADPH + H+ (R04967, EC 1.3.1.10). Catalysed by enoyl-[acyl-carrier protein] reductase I: fabI.
Step 25: Tetradecanoyl-[acp] + Malonyl-[acyl-carrier protein] <=> 3-Oxohexadecanoyl-[acp]. Tetradecanoyl-[acp] + Malonyl-[acyl-carrier protein] <=> 3-Oxohexadecanoyl-[acp] + CO2 + Acyl-carrier protein (R04968, EC 2.3.1.179). Catalysed by 3-oxoacyl-[acyl-carrier-protein] synthase II: fabF.
Step 26: 3-Oxohexadecanoyl-[acp] <=> (3R)-3-Hydroxypalmitoyl-[acyl-carrier protein]. Reaction R04543.
Step 27: (3R)-3-Hydroxypalmitoyl-[acyl-carrier protein] <=> trans-Hexadec-2-enoyl-[acp]. Reaction R04544.
Step 28: trans-Hexadec-2-enoyl-[acp] <=> Hexadecanoyl-[acp]. Hexadecanoyl-[acp] + NAD+ <=> trans-Hexadec-2-enoyl-[acp] + NADH + H+ (R04969, EC 1.3.1.9). Catalysed by enoyl-[acyl-carrier protein] reductase I: fabI. Alternatively: Hexadecanoyl-[acp] + NADP+ <=> trans-Hexadec-2-enoyl-[acp] + NADPH + H+ (R04970, EC 1.3.1.10). Catalysed by enoyl-[acyl-carrier protein] reductase I: fabI.

Lysine biosynthesis, succinyl-DAP pathway, aspartate => lysine (module M00016, complete in this genome):
Step 1: L-Aspartate <=> 4-Phospho-L-aspartate. ATP + L-Aspartate <=> ADP + 4-Phospho-L-aspartate (R00480, EC 2.7.2.4). Catalysed by aspartate kinase: ACHFB9_11155.
Step 2: 4-Phospho-L-aspartate <=> L-Aspartate 4-semialdehyde. L-Aspartate 4-semialdehyde + Orthophosphate + NADP+ <=> 4-Phospho-L-aspartate + NADPH + H+ (R02291, EC 1.2.1.11). Catalysed by aspartate-semialdehyde dehydrogenase: asd (ACHFB9_10510).
Step 3: L-Aspartate 4-semialdehyde <=> (2S,4S)-4-Hydroxy-2,3,4,5-tetrahydrodipicolinate. L-Aspartate 4-semialdehyde + Pyruvate <=> (2S,4S)-4-Hydroxy-2,3,4,5-tetrahydrodipicolinate + H2O (R10147, EC 4.3.3.7). Catalysed by 4-hydroxy-tetrahydrodipicolinate synthase: dapA (ACHFB9_12850).
Step 4: (2S,4S)-4-Hydroxy-2,3,4,5-tetrahydrodipicolinate <=> 2,3,4,5-Tetrahydrodipicolinate. 2,3,4,5-Tetrahydrodipicolinate + NAD+ + H2O <=> (2S,4S)-4-Hydroxy-2,3,4,5-tetrahydrodipicolinate + NADH + H+ (R04198, EC 1.17.1.8). Catalysed by 4-hydroxy-tetrahydrodipicolinate reductase: dapB (ACHFB9_11455). Alternatively: 2,3,4,5-Tetrahydrodipicolinate + NADP+ + H2O <=> (2S,4S)-4-Hydroxy-2,3,4,5-tetrahydrodipicolinate + NADPH + H+ (R04199, EC 1.17.1.8). Catalysed by 4-hydroxy-tetrahydrodipicolinate reductase: dapB.
Step 5: 2,3,4,5-Tetrahydrodipicolinate <=> N-Succinyl-2-L-amino-6-oxoheptanedioate. Succinyl-CoA + 2,3,4,5-Tetrahydrodipicolinate + H2O <=> CoA + N-Succinyl-2-L-amino-6-oxoheptanedioate (R04365, EC 2.3.1.117). Catalysed by 2,3,4,5-tetrahydropyridine-2,6-dicarboxylate N-succinyltransferase: dapD (ACHFB9_09630).
Step 6: N-Succinyl-2-L-amino-6-oxoheptanedioate <=> N-Succinyl-LL-2,6-diaminoheptanedioate. N-Succinyl-LL-2,6-diaminoheptanedioate + 2-Oxoglutarate <=> N-Succinyl-2-L-amino-6-oxoheptanedioate + L-Glutamate (R04475, EC 2.6.1.17). Catalysed by acetylornithine/N-succinyldiaminopimelate aminotransferase: ACHFB9_06940.
Step 7: N-Succinyl-LL-2,6-diaminoheptanedioate <=> LL-2,6-Diaminoheptanedioate. N-Succinyl-LL-2,6-diaminoheptanedioate + H2O <=> Succinate + LL-2,6-Diaminoheptanedioate (R02734, EC 3.5.1.18). Catalysed by succinyl-diaminopimelate desuccinylase: dapE (ACHFB9_09620).
Step 8: LL-2,6-Diaminoheptanedioate <=> meso-2,6-Diaminoheptanedioate (R02735, EC 5.1.1.7). Catalysed by diaminopimelate epimerase: dapF (ACHFB9_17755).
Step 9: meso-2,6-Diaminoheptanedioate <=> L-Lysine. meso-2,6-Diaminoheptanedioate <=> L-Lysine + CO2 (R00451, EC 4.1.1.20). Catalysed by diaminopimelate decarboxylase: lysA (ACHFB9_03375), ACHFB9_03390.

Valine/isoleucine biosynthesis, pyruvate => valine / 2-oxobutanoate => isoleucine (module M00019, complete in this genome):
Step 1: Pyruvate <=> (S)-2-Acetolactate. (S)-2-Acetolactate + CO2 <=> 2 Pyruvate (R00226, EC 2.2.1.6). Catalysed by acetolactate synthase I/III small subunit: ilvN (ACHFB9_07805), ilvN (ACHFB9_14825).
Step 2: (S)-2-Acetolactate <=> 3-Hydroxy-3-methyl-2-oxobutanoic acid (R05071, EC 1.1.1.86). Catalysed by ketol-acid reductoisomerase: ilvC (ACHFB9_14820).
Step 3: 3-Hydroxy-3-methyl-2-oxobutanoic acid => (R)-2,3-Dihydroxy-3-methylbutanoate. (R)-2,3-Dihydroxy-3-methylbutanoate + NADP+ <=> 3-Hydroxy-3-methyl-2-oxobutanoic acid + NADPH + H+ (R04440, EC 1.1.1.86). Catalysed by ketol-acid reductoisomerase: ilvC.
  Alternative to steps 2-3: (S)-2-Acetolactate => (R)-2,3-Dihydroxy-3-methylbutanoate. (R)-2,3-Dihydroxy-3-methylbutanoate + NADP+ <=> (S)-2-Acetolactate + NADPH + H+ (R04439, EC 1.1.1.86). Catalysed by ketol-acid reductoisomerase: ilvC.
Step 4: (R)-2,3-Dihydroxy-3-methylbutanoate <=> 3-Methyl-2-oxobutanoic acid. (R)-2,3-Dihydroxy-3-methylbutanoate <=> 3-Methyl-2-oxobutanoic acid + H2O (R04441, EC 4.2.1.9). Catalysed by dihydroxy-acid dehydratase: ilvD (ACHFB9_15780).
Step 5: 3-Methyl-2-oxobutanoic acid <=> L-Valine. Reaction R01214.
Step 6: New starting compound: 2-Oxobutanoate <=> (S)-2-Aceto-2-hydroxybutanoate. Pyruvate + 2-Oxobutanoate <=> (S)-2-Aceto-2-hydroxybutanoate + CO2 (R08648, EC 2.2.1.6). Catalysed by acetolactate synthase I/III small subunit: ilvN.
Step 7: (S)-2-Aceto-2-hydroxybutanoate <=> (R)-3-Hydroxy-3-methyl-2-oxopentanoate (R05069, EC 1.1.1.86). Catalysed by ketol-acid reductoisomerase: ilvC.
Step 8: (R)-3-Hydroxy-3-methyl-2-oxopentanoate => (R)-2,3-Dihydroxy-3-methylpentanoate. (R)-2,3-Dihydroxy-3-methylpentanoate + NADP+ <=> (R)-3-Hydroxy-3-methyl-2-oxopentanoate + NADPH + H+ (R05068, EC 1.1.1.86). Catalysed by ketol-acid reductoisomerase: ilvC.
Step 9: (R)-2,3-Dihydroxy-3-methylpentanoate <=> (S)-3-Methyl-2-oxopentanoic acid. (R)-2,3-Dihydroxy-3-methylpentanoate <=> (S)-3-Methyl-2-oxopentanoic acid + H2O (R05070, EC 4.2.1.9). Catalysed by dihydroxy-acid dehydratase: ilvD.
Step 10: (S)-3-Methyl-2-oxopentanoic acid <=> L-Isoleucine. Reaction R02199.

Glycolysis (Embden-Meyerhof pathway), glucose => pyruvate (module M00001, complete in this genome):
Step 1: alpha-D-Glucose <=> alpha-D-Glucose 6-phosphate. Polyphosphate + alpha-D-Glucose <=> Polyphosphate + alpha-D-Glucose 6-phosphate (R02189, EC 2.7.1.63). Catalysed by polyphosphate glucokinase: ppgK (ACHFB9_16855).
Step 2: alpha-D-Glucose 6-phosphate <=> D-Fructose 6-phosphate (R13199, EC 5.3.1.9). Catalysed by glucose-6-phosphate isomerase: pgi (ACHFB9_04210).
Step 3: D-Fructose 6-phosphate <=> D-Fructose 1,6-bisphosphate. ATP + D-Fructose 6-phosphate <=> ADP + D-Fructose 1,6-bisphosphate (R00756, EC 2.7.1.11). Catalysed by 6-phosphofructokinase 1: pfkA (ACHFB9_03575).
Step 4: D-Fructose 1,6-bisphosphate <=> Glycerone phosphate + D-Glyceraldehyde 3-phosphate (R01068, EC 4.1.2.13). Catalysed by fructose-bisphosphate aldolase, class II: fbaA (ACHFB9_05365).
Step 5: Glycerone phosphate <=> D-Glyceraldehyde 3-phosphate. D-Glyceraldehyde 3-phosphate <=> Glycerone phosphate (R01015, EC 5.3.1.1). Catalysed by triosephosphate isomerase (TIM): tpiA (ACHFB9_10175).
Step 6: D-Glyceraldehyde 3-phosphate <=> 3-Phospho-D-glyceroyl phosphate. D-Glyceraldehyde 3-phosphate + Orthophosphate + NAD+ <=> 3-Phospho-D-glyceroyl phosphate + NADH + H+ (R01061, EC 1.2.1.12). Catalysed by glyceraldehyde 3-phosphate dehydrogenase (phosphorylating): gap (ACHFB9_05380).
Step 7: 3-Phospho-D-glyceroyl phosphate <=> 3-Phospho-D-glycerate. Reaction R01512.
Step 8: 3-Phospho-D-glycerate <=> 2-Phospho-D-glycerate. 2-Phospho-D-glycerate <=> 3-Phospho-D-glycerate (R01518, EC 5.4.2.12). Catalysed by 2,3-bisphosphoglycerate-independent phosphoglycerate mutase: gpmI (ACHFB9_16530).
Step 9: 2-Phospho-D-glycerate <=> Phosphoenolpyruvate. 2-Phospho-D-glycerate <=> Phosphoenolpyruvate + H2O (R00658, EC 4.2.1.11). Catalysed by enolase 1/2/3: eno (ACHFB9_11650).
Step 10: Phosphoenolpyruvate <=> Pyruvate. ATP + Pyruvate <=> ADP + Phosphoenolpyruvate (R00200, EC 2.7.1.40). Catalysed by pyruvate kinase: pyk (ACHFB9_05370).

Heme biosynthesis, plants and bacteria, glutamate => heme (module M00121, complete in this genome):
Step 1: L-Glutamate <=> L-Glutamyl-tRNA(Glu). tRNA(Glu) + L-Glutamate + ATP <=> L-Glutamyl-tRNA(Glu) + Diphosphate + AMP (R05578, EC 6.1.1.17). Catalysed by glutamyl-tRNA synthetase: gltX (ACHFB9_08090), gltX (ACHFB9_16880).
Step 2: L-Glutamyl-tRNA(Glu) <=> (S)-4-Amino-5-oxopentanoate. L-Glutamyl-tRNA(Glu) + NADPH + H+ <=> (S)-4-Amino-5-oxopentanoate + tRNA(Glu) + NADP+ (R04109, EC 1.2.1.70). Catalysed by glutamyl-tRNA reductase: hemA (ACHFB9_12755).
Step 3: (S)-4-Amino-5-oxopentanoate <=> 5-Aminolevulinate. Reaction R02272.
Step 4: 5-Aminolevulinate <=> Porphobilinogen. 2 5-Aminolevulinate <=> Porphobilinogen + 2 H2O (R00036, EC 4.2.1.24). Catalysed by porphobilinogen synthase: hemB (ACHFB9_12720).
Step 5: Porphobilinogen <=> Hydroxymethylbilane. 4 Porphobilinogen + H2O <=> Hydroxymethylbilane + 4 Ammonia (R00084, EC 2.5.1.61). Catalysed by hydroxymethylbilane synthase: hemC (ACHFB9_06325).
Step 6: Hydroxymethylbilane <=> Uroporphyrinogen III. Reaction R03165.
Step 7: Uroporphyrinogen III <=> Coproporphyrinogen III. Uroporphyrinogen III <=> Coproporphyrinogen III + 4 CO2 (R03197, EC 4.1.1.37). Catalysed by uroporphyrinogen decarboxylase: hemE (ACHFB9_00980).
Step 8: Coproporphyrinogen III <=> Protoporphyrinogen IX. Coproporphyrinogen III + Oxygen <=> Protoporphyrinogen IX + 2 CO2 + 2 H2O (R03220, EC 1.3.3.3). Catalysed by coproporphyrinogen III oxidase: hemF (ACHFB9_05715). Alternatively: Coproporphyrinogen III + 2 S-Adenosyl-L-methionine <=> Protoporphyrinogen IX + 2 CO2 + 2 L-Methionine + 2 5'-Deoxyadenosine (R06895, EC 1.3.98.3). Catalysed by oxygen-independent coproporphyrinogen III oxidase: hemN (ACHFB9_06670).
Step 9: Protoporphyrinogen IX <=> Protoporphyrin. Protoporphyrinogen IX + 3 Quinone <=> Protoporphyrin + 3 Hydroquinone (R09489, EC 1.3.5.3). Catalysed by menaquinone-dependent protoporphyrinogen oxidase: hemG (ACHFB9_16710).
Step 10: Protoporphyrin <=> Heme. Protoporphyrin + Fe2+ <=> Heme + 2 H+ (R00310, EC 4.98.1.1). Catalysed by protoporphyrin/coproporphyrin ferrochelatase: hemH (ACHFB9_11485).

Gluconeogenesis, oxaloacetate => fructose-6P (module M00003, complete in this genome):
Step 1: Oxaloacetate <=> Phosphoenolpyruvate. GTP + Oxaloacetate <=> GDP + Phosphoenolpyruvate + CO2 (R00431, EC 4.1.1.32). Catalysed by phosphoenolpyruvate carboxykinase (GTP): ACHFB9_12415. Alternatively: ITP + Oxaloacetate <=> IDP + Phosphoenolpyruvate + CO2 (R00726, EC 4.1.1.32). Catalysed by phosphoenolpyruvate carboxykinase (GTP): ACHFB9_12415.
Step 2: Phosphoenolpyruvate <=> 2-Phospho-D-glycerate. Reaction R00658 (eno), as in step 9 of module M00001.
Step 3: 2-Phospho-D-glycerate <=> 3-Phospho-D-glycerate. Reaction R01518 (gpmI), as in step 8 of module M00001.
Step 4: 3-Phospho-D-glycerate <=> 3-Phospho-D-glyceroyl phosphate. Reaction R01512.
Step 5: 3-Phospho-D-glyceroyl phosphate <=> D-Glyceraldehyde 3-phosphate. Reaction R01061 (gap), as in step 6 of module M00001.
Step 6: D-Glyceraldehyde 3-phosphate <=> Glycerone phosphate. Reaction R01015 (tpiA), as in step 5 of module M00001.
Step 7: Glycerone phosphate + D-Glyceraldehyde 3-phosphate <=> D-Fructose 1,6-bisphosphate. Reaction R01068 (fbaA), as in step 4 of module M00001.
Step 8: D-Fructose 1,6-bisphosphate <=> D-Fructose 6-phosphate. D-Fructose 1,6-bisphosphate + H2O <=> D-Fructose 6-phosphate + Orthophosphate (R00762, EC 3.1.3.11). Catalysed by fructose-1,6-bisphosphatase II: glpX (ACHFB9_15555), glpX (ACHFB9_15560).

PreQ1 biosynthesis, GTP => 7-Aminomethyl-7-deazaguanine (module M00988, complete in this genome):
Step 1: GTP <=> Formamidopyrimidine nucleoside triphosphate. GTP + H2O <=> Formamidopyrimidine nucleoside triphosphate (R00428, EC 3.5.4.16). Catalysed by GTP cyclohydrolase IB: folE2 (ACHFB9_03170).
Step 2: Formamidopyrimidine nucleoside triphosphate <=> 2,5-Diaminopyrimidine nucleoside triphosphate. Formamidopyrimidine nucleoside triphosphate + H2O <=> 2,5-Diaminopyrimidine nucleoside triphosphate + Formate (R05046, EC 3.5.4.16). Catalysed by GTP cyclohydrolase IB: folE2.
Step 3: 2,5-Diaminopyrimidine nucleoside triphosphate <=> 2,5-Diamino-6-(5'-triphosphoryl-3',4'-trihydroxy-2'-oxopentyl)-amino-4-oxopyrimidine (R05048, EC 3.5.4.16). Catalysed by GTP cyclohydrolase IB: folE2.
Step 4: 2,5-Diamino-6-(5'-triphosphoryl-3',4'-trihydroxy-2'-oxopentyl)-amino-4-oxopyrimidine <=> 7,8-Dihydroneopterin 3'-triphosphate. 7,8-Dihydroneopterin 3'-triphosphate + H2O <=> 2,5-Diamino-6-(5'-triphosphoryl-3',4'-trihydroxy-2'-oxopentyl)-amino-4-oxopyrimidine (R04639, EC 3.5.4.16). Catalysed by GTP cyclohydrolase IB: folE2.
Step 5: 7,8-Dihydroneopterin 3'-triphosphate <=> 6-Carboxy-5,6,7,8-tetrahydropterin. 7,8-Dihydroneopterin 3'-triphosphate + H2O <=> 6-Carboxy-5,6,7,8-tetrahydropterin + Acetaldehyde + Triphosphate (R09959, EC 4.1.2.50). Catalysed by 6-pyruvoyltetrahydropterin/6-carboxytetrahydropterin synthase: queD (ACHFB9_11165).
Step 6: 6-Carboxy-5,6,7,8-tetrahydropterin <=> 7-Carboxy-7-carbaguanine. 6-Carboxy-5,6,7,8-tetrahydropterin <=> 7-Carboxy-7-carbaguanine + Ammonia (R10002, EC 4.3.99.3). Catalysed by 7-carboxy-7-deazaguanine synthase: queE (ACHFB9_02325).
Step 7: 7-Carboxy-7-carbaguanine <=> 7-Cyano-7-carbaguanine. 2 ATP + Ammonia + 7-Carboxy-7-carbaguanine <=> 2 AMP + 2 Diphosphate + 7-Cyano-7-carbaguanine (R09978, EC 6.3.4.20). Catalysed by 7-cyano-7-deazaguanine synthase: queC (ACHFB9_02320).
Step 8: 7-Cyano-7-carbaguanine <=> 7-Aminomethyl-7-carbaguanine. 7-Aminomethyl-7-carbaguanine + 2 NADP+ <=> 7-Cyano-7-carbaguanine + 2 NADPH + 2 H+ (R07605, EC 1.7.1.13). Catalysed by 7-cyano-7-deazaguanine reductase: queF (ACHFB9_01730).

De novo purine biosynthesis, PRPP + glutamine => IMP (module M00048, complete in this genome):
Step 1: 5-Phospho-alpha-D-ribose 1-diphosphate + L-Glutamine <=> 5-Phosphoribosylamine. 5-Phosphoribosylamine + Diphosphate + L-Glutamate <=> L-Glutamine + 5-Phospho-alpha-D-ribose 1-diphosphate + H2O (R01072, EC 2.4.2.14). Catalysed by amidophosphoribosyltransferase: purF (ACHFB9_10455).
Step 2: 5-Phosphoribosylamine <=> 5'-Phosphoribosylglycinamide. ATP + 5-Phosphoribosylamine + Glycine <=> ADP + Orthophosphate + 5'-Phosphoribosylglycinamide (R04144, EC 6.3.4.13). Catalysed by phosphoribosylamine---glycine ligase: purD (ACHFB9_12395).
Step 3: 5'-Phosphoribosylglycinamide <=> 5'-Phosphoribosyl-N-formylglycinamide. 10-Formyltetrahydrofolate + 5'-Phosphoribosylglycinamide <=> Tetrahydrofolate + 5'-Phosphoribosyl-N-formylglycinamide (R04325, EC 2.1.2.2). Catalysed by phosphoribosylglycinamide formyltransferase 1: purN (ACHFB9_06350).
Step 4: 5'-Phosphoribosyl-N-formylglycinamide <=> 2-(Formamido)-N1-(5'-phosphoribosyl)acetamidine. ATP + 5'-Phosphoribosyl-N-formylglycinamide + L-Glutamine + H2O <=> ADP + Orthophosphate + 2-(Formamido)-N1-(5'-phosphoribosyl)acetamidine + L-Glutamate (R04463, EC 6.3.5.3). Catalysed by phosphoribosylformylglycinamidine synthase: purL (ACHFB9_14260).
Step 5: 2-(Formamido)-N1-(5'-phosphoribosyl)acetamidine <=> Aminoimidazole ribotide. Reaction R04208.
Step 6: Aminoimidazole ribotide <=> 5-Carboxyamino-1-(5-phospho-D-ribosyl)imidazole. Reaction R07404.
Step 7: 5-Carboxyamino-1-(5-phospho-D-ribosyl)imidazole <=> 1-(5-Phospho-D-ribosyl)-5-amino-4-imidazolecarboxylate. Reaction R07405.
Step 8: 1-(5-Phospho-D-ribosyl)-5-amino-4-imidazolecarboxylate <=> 1-(5'-Phosphoribosyl)-5-amino-4-(N-succinocarboxamide)-imidazole. Reaction R04591.
Step 9: 1-(5'-Phosphoribosyl)-5-amino-4-(N-succinocarboxamide)-imidazole <=> 1-(5'-Phosphoribosyl)-5-amino-4-imidazolecarboxamide. 1-(5'-Phosphoribosyl)-5-amino-4-(N-succinocarboxamide)-imidazole <=> Fumarate + 1-(5'-Phosphoribosyl)-5-amino-4-imidazolecarboxamide (R04559, EC 4.3.2.2). Catalysed by adenylosuccinate lyase: purB (ACHFB9_13090).
Step 10: 1-(5'-Phosphoribosyl)-5-amino-4-imidazolecarboxamide <=> 1-(5'-Phosphoribosyl)-5-formamido-4-imidazolecarboxamide. 10-Formyltetrahydrofolate + 1-(5'-Phosphoribosyl)-5-amino-4-imidazolecarboxamide <=> Tetrahydrofolate + 1-(5'-Phosphoribosyl)-5-formamido-4-imidazolecarboxamide (R04560, EC 2.1.2.3). Catalysed by phosphoribosylaminoimidazolecarboxamide formyltransferase / IMP cyclohydrolase: purH (ACHFB9_12385).
Step 11: 1-(5'-Phosphoribosyl)-5-formamido-4-imidazolecarboxamide <=> IMP. IMP + H2O <=> 1-(5'-Phosphoribosyl)-5-formamido-4-imidazolecarboxamide (R01127, EC 3.5.4.10). Catalysed by phosphoribosylaminoimidazolecarboxamide formyltransferase / IMP cyclohydrolase: purH.

Citrate cycle, first carbon oxidation, oxaloacetate => 2-oxoglutarate (module M00010, complete in this genome):
Step 1: Oxaloacetate + Acetyl-CoA <=> Citrate. Citrate + CoA <=> Acetyl-CoA + H2O + Oxaloacetate (R00351, EC 2.3.3.1). Catalysed by citrate synthase: gltA (ACHFB9_09280).
Step 2: Citrate <=> Isocitrate. Citrate <=> cis-Aconitate + H2O (R01325, EC 4.2.1.3). Catalysed by aconitate hydratase 2 / 2-methylisocitrate dehydratase: acnB (ACHFB9_09260). Then: Isocitrate <=> cis-Aconitate + H2O (R01900, EC 4.2.1.3). Catalysed by aconitate hydratase 2 / 2-methylisocitrate dehydratase: acnB. Alternatively: Citrate <=> Isocitrate (R01324, EC 4.2.1.3). Catalysed by aconitate hydratase 2 / 2-methylisocitrate dehydratase: acnB.
Step 3: Isocitrate <=> 2-Oxoglutarate. Isocitrate + NADP+ <=> Oxalosuccinate + NADPH + H+ (R01899, EC 1.1.1.42). Catalysed by isocitrate dehydrogenase: icd (ACHFB9_06595). Then: Oxalosuccinate <=> 2-Oxoglutarate + CO2 (R00268, EC 1.1.1.42). Catalysed by isocitrate dehydrogenase: icd. Alternatively: Isocitrate + NADP+ <=> 2-Oxoglutarate + CO2 + NADPH + H+ (R00267, EC 1.1.1.42). Catalysed by isocitrate dehydrogenase: icd.

Histidine biosynthesis, PRPP => histidine (module M00026, complete in this genome):
Step 1: 5-Phospho-alpha-D-ribose 1-diphosphate <=> 1-(5-Phospho-D-ribosyl)-ATP. 1-(5-Phospho-D-ribosyl)-ATP + Diphosphate <=> ATP + 5-Phospho-alpha-D-ribose 1-diphosphate (R01071, EC 2.4.2.17). Catalysed by ATP phosphoribosyltransferase: hisG (ACHFB9_15035).
Step 2: 1-(5-Phospho-D-ribosyl)-ATP <=> Phosphoribosyl-AMP. Reaction R04035.
Step 3: Phosphoribosyl-AMP <=> 5-(5-Phospho-D-ribosylaminoformimino)-1-(5-phosphoribosyl)-imidazole-4-carboxamide. Phosphoribosyl-AMP + H2O <=> 5-(5-Phospho-D-ribosylaminoformimino)-1-(5-phosphoribosyl)-imidazole-4-carboxamide (R04037, EC 3.5.4.19). Catalysed by phosphoribosyl-AMP cyclohydrolase: hisI (ACHFB9_13940).
Step 4: 5-(5-Phospho-D-ribosylaminoformimino)-1-(5-phosphoribosyl)-imidazole-4-carboxamide <=> N-(5'-Phospho-D-1'-ribulosylformimino)-5-amino-1-(5''-phospho-D-ribosyl)-4-imidazolecarboxamide. Reaction R04640.
Step 5: N-(5'-Phospho-D-1'-ribulosylformimino)-5-amino-1-(5''-phospho-D-ribosyl)-4-imidazolecarboxamide <=> D-erythro-1-(Imidazol-4-yl)glycerol 3-phosphate. N-(5'-Phospho-D-1'-ribulosylformimino)-5-amino-1-(5''-phospho-D-ribosyl)-4-imidazolecarboxamide + L-Glutamine <=> D-erythro-1-(Imidazol-4-yl)glycerol 3-phosphate + 1-(5'-Phosphoribosyl)-5-amino-4-imidazolecarboxamide + L-Glutamate (R04558, EC 4.3.2.10). Catalysed by imidazole glycerol-phosphate synthase subunit HisF: hisF (ACHFB9_13945); imidazole glycerol-phosphate synthase subunit HisH: hisH (ACHFB9_13955).
Step 6: D-erythro-1-(Imidazol-4-yl)glycerol 3-phosphate <=> 3-(Imidazol-4-yl)-2-oxopropyl phosphate. Reaction R03457.
Step 7: 3-(Imidazol-4-yl)-2-oxopropyl phosphate <=> L-Histidinol phosphate. L-Histidinol phosphate + 2-Oxoglutarate <=> 3-(Imidazol-4-yl)-2-oxopropyl phosphate + L-Glutamate (R03243, EC 2.6.1.9). Catalysed by histidinol-phosphate aminotransferase: hisC (ACHFB9_13965).
Step 8: L-Histidinol phosphate <=> L-Histidinol. Reaction R03013.
Step 9: L-Histidinol <=> L-Histidinal. L-Histidinol + NAD+ <=> L-Histidinal + NADH + H+ (R03012, EC 1.1.1.23). Catalysed by histidinol dehydrogenase: hisD (ACHFB9_15030).
Step 10: L-Histidinal <=> L-Histidine. L-Histidinal + H2O + NAD+ <=> L-Histidine + NADH + H+ (R01163, EC 1.1.1.23). Catalysed by histidinol dehydrogenase: hisD.

UDP-MurNAc biosynthesis, Fru-6P => UDP-MurNAc (module M00995, complete in this genome):
Step 1: D-Fructose 6-phosphate <=> D-Glucosamine 6-phosphate. L-Glutamine + D-Fructose 6-phosphate <=> L-Glutamate + D-Glucosamine 6-phosphate (R00768, EC 2.6.1.16). Catalysed by glutamine---fructose-6-phosphate transaminase (isomerizing): glmS (ACHFB9_15955).
Step 2: D-Glucosamine 6-phosphate <=> alpha-D-Glucosamine 1-phosphate. Reaction R02060.
Step 3: alpha-D-Glucosamine 1-phosphate <=> N-Acetyl-alpha-D-glucosamine 1-phosphate. Acetyl-CoA + alpha-D-Glucosamine 1-phosphate <=> CoA + N-Acetyl-alpha-D-glucosamine 1-phosphate (R05332, EC 2.3.1.157). Catalysed by bifunctional UDP-N-acetylglucosamine pyrophosphorylase / glucosamine-1-phosphate N-acetyltransferase: glmU (ACHFB9_15925).
Step 4: N-Acetyl-alpha-D-glucosamine 1-phosphate <=> UDP-N-acetyl-alpha-D-glucosamine. UTP + N-Acetyl-alpha-D-glucosamine 1-phosphate <=> Diphosphate + UDP-N-acetyl-alpha-D-glucosamine (R00416, EC 2.7.7.23). Catalysed by bifunctional UDP-N-acetylglucosamine pyrophosphorylase / glucosamine-1-phosphate N-acetyltransferase: glmU.
Step 5: UDP-N-acetyl-alpha-D-glucosamine <=> UDP-N-acetyl-3-(1-carboxyvinyl)-D-glucosamine. Phosphoenolpyruvate + UDP-N-acetyl-alpha-D-glucosamine <=> UDP-N-acetyl-3-(1-carboxyvinyl)-D-glucosamine + Orthophosphate (R00660, EC 2.5.1.7). Catalysed by UDP-N-acetylglucosamine 1-carboxyvinyltransferase: murA (ACHFB9_15040).
Step 6: UDP-N-acetyl-3-(1-carboxyvinyl)-D-glucosamine <=> UDP-N-acetylmuramate. UDP-N-acetylmuramate + NAD+ <=> UDP-N-acetyl-3-(1-carboxyvinyl)-D-glucosamine + NADH + H+ (R03191, EC 1.3.1.98). Catalysed by UDP-N-acetylmuramate dehydrogenase: murB (ACHFB9_12525). Alternatively: UDP-N-acetylmuramate + NADP+ <=> UDP-N-acetyl-3-(1-carboxyvinyl)-D-glucosamine + NADPH + H+ (R03192, EC 1.3.1.98). Catalysed by UDP-N-acetylmuramate dehydrogenase: murB.

Guanine ribonucleotide biosynthesis, IMP => GDP,GTP (module M00050, complete in this genome):
Step 1: IMP <=> Xanthosine 5'-phosphate. IMP + NAD+ + H2O <=> Xanthosine 5'-phosphate + NADH + H+ (R01130, EC 1.1.1.205). Catalysed by IMP dehydrogenase: guaB (ACHFB9_08645).
Step 2: Xanthosine 5'-phosphate <=> GMP. ATP + Xanthosine 5'-phosphate + Ammonia <=> AMP + Diphosphate + GMP (R01230, EC 6.3.5.2). Catalysed by GMP synthase (glutamine-hydrolysing): guaA (ACHFB9_08650). Alternatively: ATP + Xanthosine 5'-phosphate + L-Glutamine + H2O <=> AMP + Diphosphate + GMP + L-Glutamate (R01231, EC 6.3.5.2). Catalysed by GMP synthase (glutamine-hydrolysing): guaA.
Step 3: GMP <=> GDP. ATP + GMP <=> ADP + GDP (R00332, EC 2.7.4.8). Catalysed by guanylate kinase: gmk (ACHFB9_00970).
Step 4: GDP <=> GTP. ATP + GDP <=> ADP + GTP (R00330, EC 2.7.4.6). Catalysed by nucleoside-diphosphate kinase: ndk (ACHFB9_03600).

Pentose phosphate pathway, non-oxidative phase, fructose-6P => ribose-5P (module M00007, complete in this genome):
Step 1: D-Fructose 6-phosphate + D-Glyceraldehyde 3-phosphate <=> D-Erythrose 4-phosphate + D-Xylulose 5-phosphate (R01067, EC 2.2.1.1). Catalysed by transketolase: tkt (ACHFB9_05385), tkt (ACHFB9_06435).
Step 2: D-Erythrose 4-phosphate + D-Fructose 6-phosphate <=> Sedoheptulose 7-phosphate + D-Glyceraldehyde 3-phosphate. Sedoheptulose 7-phosphate + D-Glyceraldehyde 3-phosphate <=> D-Erythrose 4-phosphate + D-Fructose 6-phosphate (R08575, EC 2.2.1.2). Catalysed by transaldolase: tal (ACHFB9_06440).
Step 3: Sedoheptulose 7-phosphate + D-Glyceraldehyde 3-phosphate <=> D-Ribose 5-phosphate + D-Xylulose 5-phosphate (R01641, EC 2.2.1.1). Catalysed by transketolase: tkt.
Step 4: D-Xylulose 5-phosphate <=> D-Ribulose 5-phosphate. D-Ribulose 5-phosphate <=> D-Xylulose 5-phosphate (R01529, EC 5.1.3.1). Catalysed by ribulose-phosphate 3-epimerase: rpe (ACHFB9_14675).
Step 5: D-Ribulose 5-phosphate <=> D-Ribose 5-phosphate. D-Ribose 5-phosphate <=> D-Ribulose 5-phosphate (R01056, EC 5.3.1.6). Catalysed by ribose 5-phosphate isomerase A: rpiA (ACHFB9_12075).

Biotin biosynthesis, pimeloyl-ACP/CoA => biotin (module M00123, complete in this genome):
Step 1: Pimeloyl-[acyl-carrier protein] <=> 8-Amino-7-oxononanoate. Pimeloyl-[acyl-carrier protein] + L-Alanine <=> 8-Amino-7-oxononanoate + Acyl-carrier protein + CO2 (R10124, EC 2.3.1.47). Catalysed by 8-amino-7-oxononanoate synthase: bioF (ACHFB9_10555).
Step 2: New starting compound: Pimeloyl-CoA <=> 8-Amino-7-oxononanoate. Pimeloyl-CoA + L-Alanine <=> 8-Amino-7-oxononanoate + CoA + CO2 (R03210, EC 2.3.1.47). Catalysed by 8-amino-7-oxononanoate synthase: bioF.
